One subsystem of Generated by homology with MetaCyc database (JunGeng/Microbiota-D3), a genome-scale metabolic model of Hoylesella buccalis ATCC 35310: 5 reactions and 5 genes.

1. fumarase;fumarate hydratase;fumarase C;fumarase A;fumarase B, EC 4.2.1.2
   (S)-malate ⇌ fumarate + H2O  (system)
   Genes: WP_004348888.1

2. acetate kinase, EC 2.7.2.1
   acetate + ATP ⇌ acetyl phosphate + ADP  (system)
   Genes: WP_004351111.1

3. phosphate acetyltransferase;phosphotransacetylase, EC 2.3.1.8
   acetyl-CoA + phosphate ⇌ acetyl phosphate + CoA  (system)
   Genes: WP_004351113.1

4. pyruvate kinase, EC 2.7.1.40
   ADP + phosphoenolpyruvate + H+ → ATP + pyruvate  (system)
   Genes: WP_004347687.1

5. malate dehydrogenase;malate dehydrogenase (NAD-linked);malate dehydrogenase (NAD), EC 1.1.1.37
   (S)-malate + NAD+ ⇌ NADH + oxaloacetate + H+  (system)
   Genes: NQ518_RS11795 [WP_004350074.1]

Genes: WP_004348888.1, WP_004351111.1, WP_004351113.1, WP_004347687.1, NQ518_RS11795

Subsystem: mixed acid fermentation